Homo sapiens (matthiaskoenig/cy3sbml): Glutathione Metabolism
Organism: Homo sapiens
9 reactions and 14 genes.

1. Glutathione peroxidase  mitochondria (GTHPm), EC 1.11.1.9
   2 Reduced glutathione + Hydrogen peroxide <=> Oxidized glutathione + 2 H2O  (mitochondria)
   Genes: GPX4 or PRDX3

2. Glutathione peroxidase (GTHPe), EC 1.11.1.9
   2 Reduced glutathione + Hydrogen peroxide <=> Oxidized glutathione + 2 H2O  (extracellular space)
   Genes: GPX6 or GPX3

3. 5-Oxoproline amidohydrolase (ATP-hydrolysing) (ir) (OPAH), EC 3.5.2.9
   5-Oxoproline + ATP + 2 H2O => ADP + L-Glutamate + H+ + Phosphate  (cytosol)
   Genes: OPLAH

4. Gamma-glutamylcysteine synthetase (GLUCYS), EC 6.3.2.2
   ATP + L-Cysteine + L-Glutamate => ADP + Gamma-L-Glutamyl-L-cysteine + H+ + Phosphate  (cytosol)
   Genes: GCLC and GCLM

5. Glutathione synthetase (GTHS), EC 6.3.2.3
   ATP + Gamma-L-Glutamyl-L-cysteine + Glycine => ADP + Reduced glutathione + H+ + Phosphate  (cytosol)
   Genes: GSS

6. G-glutamyltransferase (e) (GTMLTe)
   L-Alanine [cytosol] + Reduced glutathione [cytosol] => Cys-Gly [extracellular space] + 5 L Glutamyl L alanine C8H13N2O5 [extracellular space]
   Genes: GGT1

7. Alanyl aminopeptidase (cys-gly) (e) (AMPTASECGe), EC 3.4.11.1, 3.4.11.2, 3.4.11.23
   Cys-Gly + H2O => L-Cysteine + Glycine  (extracellular space)
   Genes: ANPEP

8. Gamma-glutamylcyclotransferase (GGLUCT)
   5 L Glutamyl L alanine C8H13N2O5 [extracellular space] => 5-Oxoproline [cytosol] + L-Alanine [cytosol]
   Genes: GGCT

9. Glutathione peridoxase (GTHPi), EC 1.11.1.9
   2 Reduced glutathione + Hydrogen peroxide <=> Oxidized glutathione + 2 H2O  (cytosol)
   Genes: PRDX2 or GPX1 or PRDX1 or GPX4

Genes: OPLAH, GGT1, GSS, GPX4, PRDX3, GPX6, GPX3, PRDX2, GPX1, PRDX1, GCLC, GCLM, GGCT, ANPEP